460384.0 (lanl/friendlyNets): Nitrogen metabolism
Organism: Enterocloster lavalensis
4 reactions and 9 genes.
The model file names no subsystems; reactions are grouped by the subsystem or pathway that their identifiers have in BiGG, VMH, KEGG or MetaCyc, so a group may be only a fragment of its pathway.

1. ammonium-hydroxide:NADP+ oxidoreductase, EC 1.6.6.-, 1.7.1.15, 1.7.1.4
   Nitrite + 3 NADH + 5 H+ => 2 H2O + 3 NAD + NH3  (cytosol)
   Genes: SET25022.1 or SET32780.1 or SET25065.1 or SET32792.1 or SET25083.1 or SET90901.1 or SET32671.1 or SES99001.1

2. ammonia:NAD+ oxidoreductase, EC 1.7.1.10, 1.7.99.1
   H2O + NAD + NH3 <=> Hydroxylamine + NADH + 2 H+  (cytosol)
   Genes: SET96164.1

3. Nitrite reductase (NAD(P)H), EC 1.7.1.4
   3 NADPH + 5 H+ + Nitrite => 2 H2O + 3 NADP + NH3  (cytosol)
   Genes: SET32780.1 or SET25065.1 or SET32792.1 or SET25083.1 or SET90901.1 or SET32671.1 or SES99001.1

4. carbamate hydro-lyase, EC 3.5.1.110, 4.2.1.104
   Carbamate + 2 H+ => CO2 + NH3  (cytosol)